One subsystem of AGORA2 Providencia alcalifaciens RIMD 1656011, a genome-scale metabolic model of Providencia alcalifaciens RIMD 1656011, version 2.01: 15 reactions and 14 genes.
Reactions are grouped by the subsystem they have in other AGORA2 strains.

reaction | equation | compartment | EC | gene rule | PMID
ATP phosphoribosyltransferase | ATP + 5-Phospho-alpha-D-ribose 1-diphosphate → Diphosphate + 1-(5-Phosphoribosyl)-ATP | cytoplasm | 2.4.2.17 | HMPREF1565_RS06025 | -
phosphoribosyl-ATP pyrophosphatase | Water + 1-(5-Phosphoribosyl)-ATP → proton + Diphosphate + 1-(5-Phosphoribosyl)-AMP | cytoplasm | 3.6.1.31 | HMPREF1565_RS06060 | -
phosphoribosyl-AMP cyclohydrolase | Water + 1-(5-Phosphoribosyl)-AMP → 1-(5-Phosphoribosyl)-5-[(5-phosphoribosylamino)methylideneamino]imidazole-4-carboxamide | cytoplasm | 3.5.4.19 | HMPREF1565_RS06060 | -
1-(5-phosphoribosyl)-5-[(5-phosphoribosylamino)methylideneamino)imidazole-4-carboxamide isomerase | 1-(5-Phosphoribosyl)-5-[(5-phosphoribosylamino)methylideneamino]imidazole-4-carboxamide ⇌ 5-[(5-phospho-1-deoxyribulos-1-ylamino)methylideneamino]-1-(5-phosphoribosyl)imidazole-4-carboxamide | cytoplasm | 5.3.1.16 | HMPREF1565_RS06050 | -
Imidazole-glycerol-3-phosphate synthase | L-glutamine + 5-[(5-phospho-1-deoxyribulos-1-ylamino)methylideneamino]-1-(5-phosphoribosyl)imidazole-4-carboxamide → 5-Amino-1-(5-Phospho-D-ribosyl)imidazole-4-carboxamide + D-erythro-1-(Imidazol-4-yl)glycerol 3-phosphate + L-glutamate + proton | cytoplasm | 2.4.2.- | HMPREF1565_RS06055 or HMPREF1565_RS06045 | -
imidazoleglycerol-phosphate dehydratase | D-erythro-1-(Imidazol-4-yl)glycerol 3-phosphate → Water + 3-(Imidazol-4-yl)-2-oxopropyl phosphate | cytoplasm | 4.2.1.19 | HMPREF1565_RS06040 | -
Histidinol-phosphate aminotransferase (EC 2.6.1.9) | 2-Oxoglutarate + L-Histidinol phosphate ⇌ L-glutamate + 3-(Imidazol-4-yl)-2-oxopropyl phosphate | cytoplasm | 2.6.1.9 | HMPREF1565_RS06035 | -
histidinol-phosphatase | Water + L-Histidinol phosphate → L-Histidinol + hydrogenphosphate | cytoplasm | 3.1.3.15 | HMPREF1565_RS06040 | -
L-histidinol:NAD+ oxidoreductase | L-Histidinol + Nicotinamide adenine dinucleotide ⇌ proton + L-Histidinal + Nicotinamide adenine dinucleotide - reduced | cytoplasm | - | HMPREF1565_RS06030 | -
L-histidinal:NAD+ oxidoreductase | Water + L-Histidinal + Nicotinamide adenine dinucleotide → 2 proton + L-histidine + Nicotinamide adenine dinucleotide - reduced | cytoplasm | - | HMPREF1565_RS06030 | -
Histidase | L-histidine → Ammonium + Urocanate | cytoplasm | 4.3.1.3 | HMPREF1565_RS12100 | -
Urocanase | Water + Urocanate → 4-Imidazolone-5-propanoate | cytoplasm | 4.2.1.49 | HMPREF1565_RS12095 or HMPREF1565_RS16845 | -
Imidazolonepropionase | 4-Imidazolone-5-propanoate + Water → N-Formimidoyl-L-glutamate + proton | cytoplasm | 3.5.2.7 | HMPREF1565_RS12085 | -
formimidoylglutamase | N-Formimidoyl-L-glutamate + Water + proton → Formamide + L-glutamate | cytoplasm | 3.5.3.8 | HMPREF1565_RS09700 | -
Imidazole Acetaldeyde Dehydrogenase | Water + imidazole-4-acetaldehyde + Nicotinamide adenine dinucleotide → 2 proton + imidazol-4-ylacetate + Nicotinamide adenine dinucleotide - reduced | cytoplasm | 1.2.1.3 | HMPREF1565_RS15225 | -

Subsystem: Histidine metabolism